Selenoamino acid metabolism in an organism or community that the file does not name
Subsystem of SRR9205890.asm1 (Gibbons-Lab/2021_microbiome_course_data), a genome-scale metabolic model of an organism or community that the file does not name. It holds 6 reactions and 6 genes.
The model file names no subsystems; reactions are grouped by the subsystem or pathway that their identifiers have in BiGG, VMH, KEGG or MetaCyc, so a group may be only a fragment of its pathway.

- H2O + Se-Adenosylselenohomocysteine → Adenosine + Selenohomocysteine in the cytosol. Se-Adenosylselenohomocysteine hydrolase (EC 3.3.1.1), encoded by k141_18_53.
- H2O + Se-Adenosylselenohomocysteine ⇌ Adenosine + Selenohomocysteine in the cytosol. Se-Adenosylselenohomocysteine hydrolase (EC 3.3.1.1), encoded by k141_18_53.
- ATP + H+ + Selenate → Adenylylselenate + Diphosphate in the cytosol. Selenate adenylyltransferase (EC 2.7.7.4), encoded by k141_49_104 or (k141_49_105 and k141_49_106).
- Adenylylselenate + ATP → 3'-Phosphoadenylylselenate + ADP + H+ in the cytosol. Adenylyl-selenate kinase (EC 2.7.1.25), encoded by k141_49_104 or (k141_49_105 and k141_49_106).
- O-Acetyl-L-serine + Selenide → Acetate + Selenocysteine in the cytosol. O3-Acetyl-L-serine acetate-lyase (adding hydrogen sulfide), cytosol (EC 2.5.1.47), encoded by k141_3_38.
- Nicotinamide adenine dinucleotide phosphate - reduced + Selenocysteine → L-Alanine + Nicotinamide adenine dinucleotide phosphate + Selenide in the cytosol. Selenocysteine lyase (nadph), encoded by k141_35_274.

Genes: k141_3_38, k141_49_104, k141_49_105, k141_49_106, k141_18_53, k141_35_274